One subsystem of 1965571.0 (lanl/friendlyNets), a genome-scale metabolic model of Erysipelatoclostridium sp. An173: 5 reactions and 3 genes.
The model file names no subsystems; reactions are grouped by the subsystem or pathway that their identifiers have in BiGG, VMH, KEGG or MetaCyc, so a group may be only a fragment of its pathway.

1. 3-oxo-glutaryl-[acp] methyl ester synthase
   Malonyl-acp-methyl-ester + Malonyl-acyl-carrierprotein- <-> CO2 + ACP + 3-Ketoglutaryl-ACP-methyl-ester  (cytosol)
   Genes: WP_087373862.1

2. 3-oxo-glutaryl-[acp] methyl ester reductase, EC 1.1.1.100
   3-Ketoglutaryl-ACP-methyl-ester + NADPH + H+ <-> 3-Hydroxyglutaryl-ACP-methyl-ester + NADP  (cytosol)
   Genes: WP_087298793.1

3. RXN-11477, EC 4.2.1.59
   3-Hydroxyglutaryl-ACP-methyl-ester -> Enoylglutaryl-ACP-methyl-esters + H2O  (cytosol)
   Genes: WP_087298890.1

4. 3-oxo-pimeloyl-[acp] methyl ester reductase, EC 1.1.1.100
   3-Ketopimeloyl-ACP-methyl-esters + NADPH + H+ <-> NADP + 3-hydroxypimeloyl-ACP-methyl-esters  (cytosol)
   Genes: WP_087298793.1

5. RXN-11481, EC 4.2.1.59
   3-hydroxypimeloyl-ACP-methyl-esters -> Enoylpimeloyl-ACP-methyl-esters + H2O  (cytosol)
   Genes: WP_087298890.1

Subsystem: biotin biosynthesis I